# Cardiolipin Biosynthesis CL(14:0/22:5(4Z,7Z,10Z,13Z,16Z)/14:0/22:5(7Z,10Z,13Z,16Z,19Z)) (SMP0221060)

Organism: Homo sapiens
Category: Metabolite Pathway / Metabolic

## Description
Cardiolipin (CL) is an important component of the inner mitochondrial membrane where it constitutes about 20% of the total lipid composition. It is essential for the optimal function of numerous enzymes that are involved in mitochondrial energy metabolism (Wikipedia). Cardiolipin biosynthesis occurs mainly in the mitochondria, but there also exists an alternative synthesis route for CDP-diacylglycerol that takes place in the endoplasmic reticulum. This second route may supplement this pathway. All membrane-localized enzymes are coloured dark green in the image. First, dihydroxyacetone phosphate (or glycerone phosphate) from glycolysis is used by the cytosolic enzyme glycerol-3-phosphate dehydrogenase [NAD(+)] to synthesize sn-glycerol 3-phosphate. Second, the mitochondrial outer membrane enzyme glycerol-3-phosphate acyltransferase esterifies an acyl-group to the sn-1 position of sn-glycerol 3-phosphate to form 1-acyl-sn-glycerol 3-phosphate (lysophosphatidic acid or LPA). Third, the enzyme 1-acyl-sn-glycerol-3-phosphate acyltransferase converts LPA into phosphatidic acid (PA or 1,2-diacyl-sn-glycerol 3-phosphate) by esterifying an acyl-group to the sn-2 position of the glycerol backbone. PA is then transferred to the inner mitochondrial membrane to continue cardiolipin synthesis. Fourth, magnesium-dependent phosphatidate cytidylyltransferase catalyzes the conversion of PA into CDP-diacylglycerol. Fifth, CDP-diacylglycerol--glycerol-3-phosphate 3-phosphatidyltransferase synthesizes phosphatidylglycerophosphate (PGP). Sixth, phosphatidylglycerophosphatase and protein-tyrosine phosphatase dephosphorylates PGP to form phosphatidylglycerol (PG). Last, cardiolipin synthase catalyzes the synthesis of cardiolipin by transferring a phosphatidyl group from a second CDP-diacylglycerol to PG. It requires a divalent metal cation cofactor.

## Proteins
Glycerol-3-phosphate dehydrogenase [NAD(+)], cytoplasmic (GPD1, P21695); 1-Acyl-sn-glycerol-3-phosphate acyltransferase epsilon (AGPAT5, Q9NUQ2); Phosphatidate cytidylyltransferase 2 (CDS2, O95674); CDP-diacylglycerol--glycerol-3-phosphate 3-phosphatidyltransferase, mitochondrial (PGS1, Q32NB8); Phosphatidylglycerophosphatase and protein-tyrosine phosphatase 1 (PTPMT1, Q8WUK0); Cardiolipin synthase (CRLS1, Q9UJA2); Glycerol-3-phosphate acyltransferase

## Genes in the diagram
GPAM

## Metabolites
CDP-DG(14:0/18:1(9Z)); Coenzyme A; Cytidine monophosphate; Cytidine triphosphate; Dihydroxyacetone phosphate; Glycerol 3-phosphate; Hydrogen Ion; LysoPA(14:0/0:0); NAD; NADH; Oleoyl-CoA; PA(14:0/18:1(9Z)); PG(16:0/16:0); PGP(14:0/18:1(9Z)); Phosphate; Pyrophosphate; Tetradecanoyl-CoA ; Water

## Reactions among these elements
1. Dihydroxyacetone phosphate + NADH => Glycerol 3-phosphate + NAD; catalysed by Glycerol-3-phosphate dehydrogenase [NAD(+)], cytoplasmic (GPD1)
2. CDP-DG(14:0/18:1(9Z)) + Glycerol 3-phosphate => PGP(14:0/18:1(9Z)) + Cytidine monophosphate; catalysed by CDP-diacylglycerol--glycerol-3-phosphate 3-phosphatidyltransferase, mitochondrial
3. Tetradecanoyl-CoA  + Glycerol 3-phosphate => Coenzyme A + LysoPA(14:0/0:0); catalysed by Glycerol-3-phosphate acyltransferase (GPAM), glycerol-3-phosphate acyltransferase
4. LysoPA(14:0/0:0) + Oleoyl-CoA => Coenzyme A + PA(14:0/18:1(9Z)); catalysed by 1-Acyl-sn-glycerol-3-phosphate acyltransferase epsilon

## References
PMID 16678169, PMID 21173190, PMID 22409430, PMID 16460752, PMID 24549054, PMID 7772607, PMID 14702039, PMID 17974005